Urea cycle in an organism or community that the file does not name
Subsystem of panLactobacillus_crispatus (korem-lab/pymgpipe), a genome-scale metabolic model of an organism or community that the file does not name. It holds 4 reactions.

1. L-Glutamate 5-Semialdehyde Dehydratase (Spontaneous) (G5SADs)
   L-Glutamate 5-semialdehyde => 1-Pyrroline-5-carboxylate + H2O + H+  (cytosol)

2. L Citrulline N5 carbamoyldihydrolase (CITRH)
   L-citrulline + H2O + 2 H+ <=> CO2 + Ammonium + Ornithine  (cytosol)

3. ornithine carbamoyltransferase (OCBT), EC 2.1.3.3
   Carbamoyl phosphate + Ornithine <=> L-citrulline + H+ + phosphate  (cytosol)

4. Ornithine Decarboxylase (ORNDC), EC 4.1.1.17
   H+ + Ornithine => CO2 + Putrescine  (cytosol)